De Novo Triacylglycerol Biosynthesis TG(20:4(5Z,8Z,11Z,14Z)/22:1(13Z)/22:5(7Z,10Z,13Z,16Z,19Z)) (SMP0068086, PW069096)

Organism: Mus musculus
Category: Metabolic

Reactions
1. NADH + Dihydroxyacetone phosphate + Hydrogen Ion => NAD + Glycerol 3-phosphate; catalysed by Glycerol-3-phosphate dehydrogenase [NAD(+)], cytoplasmic (Gpd1)
2. Arachidonyl-CoA + Glycerol 3-phosphate => Coenzyme A + LPA(20:4(5Z,8Z,11Z,14Z)/0:0); catalysed by Glycerol-3-phosphate acyltransferase 1, mitochondrial (Gpam)
3. Transport: LPA(20:4(5Z,8Z,11Z,14Z)/0:0) [Mitochondrial Outer Membrane] => LPA(20:4(5Z,8Z,11Z,14Z)/0:0) [Endoplasmic Reticulum Membrane]
4. LPA(20:4(5Z,8Z,11Z,14Z)/0:0) + Erucoyl-CoA => Coenzyme A + PA(20:4(5Z,8Z,11Z,14Z)/22:1(13Z)); catalysed by 1-acyl-sn-glycerol-3-phosphate acyltransferase beta (Agpat2)
5. PA(20:4(5Z,8Z,11Z,14Z)/22:1(13Z)) + Water => DG(20:4(5Z,8Z,11Z,14Z)/22:1(13Z)/0:0) + Phosphate; catalysed by Phosphatidate phosphatase LPIN1 (Lpin1)
6. Clupanodonoyl-CoA + DG(20:4(5Z,8Z,11Z,14Z)/22:1(13Z)/0:0) => Coenzyme A + TG(20:4(5Z,8Z,11Z,14Z)/22:1(13Z)/22:5(7Z,10Z,13Z,16Z,19Z)); catalysed by Diacylglycerol O-acyltransferase 1 (Dgat1)

Linked pathways
Glycolysis via Dihydroxyacetone phosphate

Proteins
Diacylglycerol O-acyltransferase 1 (Dgat1, Q9Z2A7); Glycerol-3-phosphate acyltransferase 1, mitochondrial (Gpam, Q61586); Phosphatidate phosphatase LPIN1 (Lpin1, Q91ZP3); 1-acyl-sn-glycerol-3-phosphate acyltransferase beta (Agpat2, Q8K3K7); Glycerol-3-phosphate dehydrogenase [NAD(+)], cytoplasmic (Gpd1, P13707)

Metabolites
Arachidonyl-CoA; Clupanodonoyl-CoA; Coenzyme A; DG(20:4(5Z,8Z,11Z,14Z)/22:1(13Z)/0:0); Dihydroxyacetone phosphate; Erucoyl-CoA; Glycerol 3-phosphate; Hydrogen Ion; LPA(20:4(5Z,8Z,11Z,14Z)/0:0); NAD; NADH; PA(20:4(5Z,8Z,11Z,14Z)/22:1(13Z)); Phosphate; TG(20:4(5Z,8Z,11Z,14Z)/22:1(13Z)/22:5(7Z,10Z,13Z,16Z,19Z)); Water

Description
A triglyceride (TG, triacylglycerol, TAG, or triacylglyceride) is an ester derived from glycerol and three fatty acids. Triglycerides are the main constituents of body fat in humans and other animals, as well as vegetable fat. They are also present in the blood to enable the bidirectional transference of adipose fat and blood glucose from the liver, and are a major component of human skin oils (Wikipedia). De novo biosynthesis of triglycerides is also known as the phosphatidic acid pathway, and it is mainly associated with the liver and adipose tissue. All membrane-localized enzymes are coloured dark green in the image. First, dihydroxyacetone phosphate (or glycerone phosphate) from glycolysis is used by the cytosolic enzyme glycerol-3-phosphate dehydrogenase [NAD(+)] to synthesize sn-glycerol 3-phosphate. Second, the mitochondrial outer membrane enzyme glycerol-3-phosphate acyltransferase esterifies an acyl-group to the sn-1 position of sn-glycerol 3-phosphate to form 1-acyl-sn-glycerol 3-phosphate (lysophosphatidic acid or LPA). The next three steps are localized to the endoplasmic reticulum membrane. The enzyme 1-acyl-sn-glycerol-3-phosphate acyltransferase converts LPA into phosphatidic acid (1,2-diacyl-sn-glycerol 3-phosphate) by esterifying an acyl-group to the sn-2 position of the glycerol backbone. Next, magnesium-dependent phosphatidate phosphatase catalyzes the conversion of phosphatidic acid into diacylglycerol. Last, the enzyme diacylglycerol O-acyltransferase synthesizes triacylglycerol from diacylglycerol and a fatty acyl-CoA.